# Fatty acid metabolism - Rickettsia typhi B9991CWPP
KEGG pathway rtb01212
Organism: Rickettsia typhi B9991CWPP (Prokaryotes > Bacteria > Alphaproteobacteria > Rickettsia)
Projected from a reference pathway through KEGG orthologs, so not all of it need apply to this organism.
Class: Pathway map

## Fatty acid biosynthesis, elongation (module M00083, complete in this genome)
1. Acetyl-[acyl-carrier protein] + Malonyl-[acyl-carrier protein] => Acetoacetyl-[acp]. Acetyl-[acyl-carrier protein] + Malonyl-[acyl-carrier protein] <=> Acetoacetyl-[acp] + CO2 + Acyl-carrier protein (R04355, EC 2.3.1.179). Catalysed by 3-oxoacyl-[acyl-carrier-protein] synthase II: RTB9991CWPP_03610.
2. Acetoacetyl-[acp] => (3R)-3-Hydroxybutanoyl-[acyl-carrier protein]. (3R)-3-Hydroxybutanoyl-[acyl-carrier protein] + NADP+ <=> Acetoacetyl-[acp] + NADPH + H+ (R04533, EC 1.1.1.100). Catalysed by 3-oxoacyl-[acyl-carrier protein] reductase: fabG (RTB9991CWPP_03600).
3. (3R)-3-Hydroxybutanoyl-[acyl-carrier protein] => But-2-enoyl-[acyl-carrier protein]. (3R)-3-Hydroxybutanoyl-[acyl-carrier protein] <=> But-2-enoyl-[acyl-carrier protein] + H2O (R04428, EC 4.2.1.59). Catalysed by 3-hydroxyacyl-[acyl-carrier-protein] dehydratase: fabZ (RTB9991CWPP_00035).
4. But-2-enoyl-[acyl-carrier protein] => Butyryl-[acp]. Butyryl-[acp] + NAD+ <=> But-2-enoyl-[acyl-carrier protein] + NADH + H+ (R04429, EC 1.3.1.9). Catalysed by enoyl-[acyl-carrier protein] reductase I: RTB9991CWPP_01735. Alternatively: Butyryl-[acp] + NADP+ <=> But-2-enoyl-[acyl-carrier protein] + NADPH + H+ (R04430, EC 1.3.1.10). Catalysed by enoyl-[acyl-carrier protein] reductase I: RTB9991CWPP_01735.
5. Butyryl-[acp] + Malonyl-[acyl-carrier protein] => 3-Oxohexanoyl-[acp]. Butyryl-[acp] + Malonyl-[acyl-carrier protein] <=> 3-Oxohexanoyl-[acp] + CO2 + Acyl-carrier protein (R04952, EC 2.3.1.179). Catalysed by 3-oxoacyl-[acyl-carrier-protein] synthase II: RTB9991CWPP_03610.
6. 3-Oxohexanoyl-[acp] => (3R)-3-Hydroxyhexanoyl-[acyl-carrier protein]. (3R)-3-Hydroxyhexanoyl-[acyl-carrier protein] + NADP+ <=> 3-Oxohexanoyl-[acp] + NADPH + H+ (R04953, EC 1.1.1.100). Catalysed by 3-oxoacyl-[acyl-carrier protein] reductase: fabG.
7. (3R)-3-Hydroxyhexanoyl-[acyl-carrier protein] => trans-Hex-2-enoyl-[acp]. (3R)-3-Hydroxyhexanoyl-[acyl-carrier protein] <=> trans-Hex-2-enoyl-[acp] + H2O (R04954, EC 4.2.1.59). Catalysed by 3-hydroxyacyl-[acyl-carrier-protein] dehydratase: fabZ.
8. trans-Hex-2-enoyl-[acp] => Hexanoyl-[acp]. Hexanoyl-[acp] + NAD+ <=> trans-Hex-2-enoyl-[acp] + NADH + H+ (R04955, EC 1.3.1.9). Catalysed by enoyl-[acyl-carrier protein] reductase I: RTB9991CWPP_01735. Alternatively: Hexanoyl-[acp] + NADP+ <=> trans-Hex-2-enoyl-[acp] + NADPH + H+ (R04956, EC 1.3.1.10). Catalysed by enoyl-[acyl-carrier protein] reductase I: RTB9991CWPP_01735.
9. Hexanoyl-[acp] + Malonyl-[acyl-carrier protein] => 3-Oxooctanoyl-[acp]. Hexanoyl-[acp] + Malonyl-[acyl-carrier protein] <=> 3-Oxooctanoyl-[acp] + CO2 + Acyl-carrier protein (R04957, EC 2.3.1.179). Catalysed by 3-oxoacyl-[acyl-carrier-protein] synthase II: RTB9991CWPP_03610.
10. 3-Oxooctanoyl-[acp] => (3R)-3-Hydroxyoctanoyl-[acyl-carrier protein]. (3R)-3-Hydroxyoctanoyl-[acyl-carrier protein] + NADP+ <=> 3-Oxooctanoyl-[acp] + NADPH + H+ (R04536, EC 1.1.1.100). Catalysed by 3-oxoacyl-[acyl-carrier protein] reductase: fabG.
11. (3R)-3-Hydroxyoctanoyl-[acyl-carrier protein] => trans-Oct-2-enoyl-[acp]. (3R)-3-Hydroxyoctanoyl-[acyl-carrier protein] <=> trans-Oct-2-enoyl-[acp] + H2O (R04537, EC 4.2.1.59). Catalysed by 3-hydroxyacyl-[acyl-carrier-protein] dehydratase: fabZ.
12. trans-Oct-2-enoyl-[acp] => Octanoyl-[acp]. Octanoyl-[acp] + NAD+ <=> trans-Oct-2-enoyl-[acp] + NADH + H+ (R04958, EC 1.3.1.9). Catalysed by enoyl-[acyl-carrier protein] reductase I: RTB9991CWPP_01735. Alternatively: Octanoyl-[acp] + NADP+ <=> trans-Oct-2-enoyl-[acp] + NADPH + H+ (R04959, EC 1.3.1.10). Catalysed by enoyl-[acyl-carrier protein] reductase I: RTB9991CWPP_01735.
13. Octanoyl-[acp] + Malonyl-[acyl-carrier protein] => 3-Oxodecanoyl-[acp]. Octanoyl-[acp] + Malonyl-[acyl-carrier protein] <=> 3-Oxodecanoyl-[acp] + CO2 + Acyl-carrier protein (R04960, EC 2.3.1.179). Catalysed by 3-oxoacyl-[acyl-carrier-protein] synthase II: RTB9991CWPP_03610.
14. 3-Oxodecanoyl-[acp] => (3R)-3-Hydroxydecanoyl-[acyl-carrier protein]. (3R)-3-Hydroxydecanoyl-[acyl-carrier protein] + NADP+ <=> 3-Oxodecanoyl-[acp] + NADPH (R04534, EC 1.1.1.100). Catalysed by 3-oxoacyl-[acyl-carrier protein] reductase: fabG.
15. (3R)-3-Hydroxydecanoyl-[acyl-carrier protein] => trans-Dec-2-enoyl-[acp]. (3R)-3-Hydroxydecanoyl-[acyl-carrier protein] <=> trans-Dec-2-enoyl-[acp] + H2O (R04535, EC 4.2.1.59). Catalysed by 3-hydroxyacyl-[acyl-carrier-protein] dehydratase: fabZ.
16. trans-Dec-2-enoyl-[acp] => Decanoyl-[acp]. Decanoyl-[acp] + NAD+ <=> trans-Dec-2-enoyl-[acp] + NADH + H+ (R04961, EC 1.3.1.9). Catalysed by enoyl-[acyl-carrier protein] reductase I: RTB9991CWPP_01735. Alternatively: Decanoyl-[acp] + NADP+ <=> trans-Dec-2-enoyl-[acp] + NADPH + H+ (R04962, EC 1.3.1.10). Catalysed by enoyl-[acyl-carrier protein] reductase I: RTB9991CWPP_01735.
17. Decanoyl-[acp] + Malonyl-[acyl-carrier protein] => 3-Oxododecanoyl-[acp]. Decanoyl-[acp] + Malonyl-[acyl-carrier protein] <=> 3-Oxododecanoyl-[acp] + CO2 + Acyl-carrier protein (R04963, EC 2.3.1.179). Catalysed by 3-oxoacyl-[acyl-carrier-protein] synthase II: RTB9991CWPP_03610.
18. 3-Oxododecanoyl-[acp] => (3R)-3-Hydroxydodecanoyl-[acyl-carrier protein]. (3R)-3-Hydroxydodecanoyl-[acyl-carrier protein] + NADP+ <=> 3-Oxododecanoyl-[acp] + NADPH + H+ (R04964, EC 1.1.1.100). Catalysed by 3-oxoacyl-[acyl-carrier protein] reductase: fabG.
19. (3R)-3-Hydroxydodecanoyl-[acyl-carrier protein] => trans-Dodec-2-enoyl-[acp]. (3R)-3-Hydroxydodecanoyl-[acyl-carrier protein] <=> trans-Dodec-2-enoyl-[acp] + H2O (R04965, EC 4.2.1.59). Catalysed by 3-hydroxyacyl-[acyl-carrier-protein] dehydratase: fabZ.
20. trans-Dodec-2-enoyl-[acp] => Dodecanoyl-[acyl-carrier protein]. Dodecanoyl-[acyl-carrier protein] + NAD+ <=> trans-Dodec-2-enoyl-[acp] + NADH + H+ (R04724, EC 1.3.1.9). Catalysed by enoyl-[acyl-carrier protein] reductase I: RTB9991CWPP_01735. Alternatively: Dodecanoyl-[acyl-carrier protein] + NADP+ <=> trans-Dodec-2-enoyl-[acp] + NADPH + H+ (R04725, EC 1.3.1.10). Catalysed by enoyl-[acyl-carrier protein] reductase I: RTB9991CWPP_01735.
21. Dodecanoyl-[acyl-carrier protein] + Malonyl-[acyl-carrier protein] => 3-Oxotetradecanoyl-[acp]. Dodecanoyl-[acyl-carrier protein] + Malonyl-[acyl-carrier protein] <=> 3-Oxotetradecanoyl-[acp] + CO2 + Acyl-carrier protein (R04726, EC 2.3.1.179). Catalysed by 3-oxoacyl-[acyl-carrier-protein] synthase II: RTB9991CWPP_03610.
22. 3-Oxotetradecanoyl-[acp] => (3R)-3-Hydroxytetradecanoyl-[acyl-carrier protein]. (3R)-3-Hydroxytetradecanoyl-[acyl-carrier protein] + NADP+ <=> 3-Oxotetradecanoyl-[acp] + NADPH + H+ (R04566, EC 1.1.1.100). Catalysed by 3-oxoacyl-[acyl-carrier protein] reductase: fabG.
23. (3R)-3-Hydroxytetradecanoyl-[acyl-carrier protein] => trans-Tetradec-2-enoyl-[acp]. (3R)-3-Hydroxytetradecanoyl-[acyl-carrier protein] <=> trans-Tetradec-2-enoyl-[acp] + H2O (R04568, EC 4.2.1.59). Catalysed by 3-hydroxyacyl-[acyl-carrier-protein] dehydratase: fabZ.
24. trans-Tetradec-2-enoyl-[acp] => Tetradecanoyl-[acp]. Tetradecanoyl-[acp] + NAD+ <=> trans-Tetradec-2-enoyl-[acp] + NADH + H+ (R04966, EC 1.3.1.9). Catalysed by enoyl-[acyl-carrier protein] reductase I: RTB9991CWPP_01735. Alternatively: Tetradecanoyl-[acp] + NADP+ <=> trans-Tetradec-2-enoyl-[acp] + NADPH + H+ (R04967, EC 1.3.1.10). Catalysed by enoyl-[acyl-carrier protein] reductase I: RTB9991CWPP_01735.
25. Tetradecanoyl-[acp] + Malonyl-[acyl-carrier protein] => 3-Oxohexadecanoyl-[acp]. Tetradecanoyl-[acp] + Malonyl-[acyl-carrier protein] <=> 3-Oxohexadecanoyl-[acp] + CO2 + Acyl-carrier protein (R04968, EC 2.3.1.179). Catalysed by 3-oxoacyl-[acyl-carrier-protein] synthase II: RTB9991CWPP_03610.
26. 3-Oxohexadecanoyl-[acp] => (3R)-3-Hydroxypalmitoyl-[acyl-carrier protein]. (3R)-3-Hydroxypalmitoyl-[acyl-carrier protein] + NADP+ <=> 3-Oxohexadecanoyl-[acp] + NADPH + H+ (R04543, EC 1.1.1.100). Catalysed by 3-oxoacyl-[acyl-carrier protein] reductase: fabG.
27. (3R)-3-Hydroxypalmitoyl-[acyl-carrier protein] => trans-Hexadec-2-enoyl-[acp]. (3R)-3-Hydroxypalmitoyl-[acyl-carrier protein] <=> trans-Hexadec-2-enoyl-[acp] + H2O (R04544, EC 4.2.1.59). Catalysed by 3-hydroxyacyl-[acyl-carrier-protein] dehydratase: fabZ.
28. trans-Hexadec-2-enoyl-[acp] => Hexadecanoyl-[acp]. Hexadecanoyl-[acp] + NAD+ <=> trans-Hexadec-2-enoyl-[acp] + NADH + H+ (R04969, EC 1.3.1.9). Catalysed by enoyl-[acyl-carrier protein] reductase I: RTB9991CWPP_01735. Alternatively: Hexadecanoyl-[acp] + NADP+ <=> trans-Hexadec-2-enoyl-[acp] + NADPH + H+ (R04970, EC 1.3.1.10). Catalysed by enoyl-[acyl-carrier protein] reductase I: RTB9991CWPP_01735.

## Fatty acid biosynthesis, initiation (module M00082, partly present)
1. Acetyl-CoA => Malonyl-CoA. Reaction R00742. No gene is listed for this step.
2. Malonyl-CoA => Malonyl-[acyl-carrier protein]. Malonyl-CoA + Acyl-carrier protein <=> CoA + Malonyl-[acyl-carrier protein] (R01626, EC 2.3.1.39). Catalysed by [acyl-carrier-protein] S-malonyltransferase: RTB9991CWPP_03465.
3. From the substrate of step 1: Acetyl-CoA => Acetyl-[acyl-carrier protein]. Reaction R01624. No gene is listed for this step.
4. Acetyl-[acyl-carrier protein] + Malonyl-[acyl-carrier protein] => Acetoacetyl-[acp]. Reaction R04355 (RTB9991CWPP_03610), as in step 1 of module M00083.
* Alternative to steps 3-4: Acetyl-CoA + Malonyl-[acyl-carrier protein] => Acetoacetyl-[acp]. Acetyl-CoA + Malonyl-[acyl-carrier protein] <=> Acetoacetyl-[acp] + CoA + CO2 (R10707, EC 2.3.1.180). Catalysed by 3-oxoacyl-[acyl-carrier-protein] synthase III: RTB9991CWPP_03650.

## Further reactions
* trans-Hexadec-2-enoyl-CoA <=> (S)-3-Hydroxyhexadecanoyl-CoA. (S)-3-Hydroxyhexadecanoyl-CoA <=> trans-Hexadec-2-enoyl-CoA + H2O (R04738, EC 4.2.1.17). Catalysed by 3-hydroxyacyl-CoA dehydrogenase / enoyl-CoA hydratase / 3-hydroxybutyryl-CoA epimerase: RTB9991CWPP_02640.
* (S)-3-Hydroxyhexadecanoyl-CoA <=> 3-Oxopalmitoyl-CoA. (S)-3-Hydroxyhexadecanoyl-CoA + NAD+ <=> 3-Oxopalmitoyl-CoA + NADH + H+ (R04737, EC 1.1.1.35). Catalysed by 3-hydroxyacyl-CoA dehydrogenase / enoyl-CoA hydratase / 3-hydroxybutyryl-CoA epimerase: RTB9991CWPP_02640.
* trans-Tetradec-2-enoyl-CoA <=> (S)-3-Hydroxytetradecanoyl-CoA. (S)-3-Hydroxytetradecanoyl-CoA <=> trans-Tetradec-2-enoyl-CoA + H2O (R04740, EC 4.2.1.17). Catalysed by 3-hydroxyacyl-CoA dehydrogenase / enoyl-CoA hydratase / 3-hydroxybutyryl-CoA epimerase: RTB9991CWPP_02640.
* (S)-3-Hydroxytetradecanoyl-CoA <=> 3-Oxotetradecanoyl-CoA. (S)-3-Hydroxytetradecanoyl-CoA + NAD+ <=> 3-Oxotetradecanoyl-CoA + NADH (R04739, EC 1.1.1.35). Catalysed by 3-hydroxyacyl-CoA dehydrogenase / enoyl-CoA hydratase / 3-hydroxybutyryl-CoA epimerase: RTB9991CWPP_02640.
* 2-trans-Dodecenoyl-CoA <=> (S)-3-Hydroxydodecanoyl-CoA. (S)-3-Hydroxydodecanoyl-CoA <=> 2-trans-Dodecenoyl-CoA + H2O (R04170, EC 4.2.1.17). Catalysed by 3-hydroxyacyl-CoA dehydrogenase / enoyl-CoA hydratase / 3-hydroxybutyryl-CoA epimerase: RTB9991CWPP_02640.
* (S)-3-Hydroxydodecanoyl-CoA <=> 3-Oxododecanoyl-CoA. (S)-3-Hydroxydodecanoyl-CoA + NAD+ <=> 3-Oxododecanoyl-CoA + NADH + H+ (R04741, EC 1.1.1.35). Catalysed by 3-hydroxyacyl-CoA dehydrogenase / enoyl-CoA hydratase / 3-hydroxybutyryl-CoA epimerase: RTB9991CWPP_02640.
* trans-Dec-2-enoyl-CoA <=> (S)-Hydroxydecanoyl-CoA. (S)-Hydroxydecanoyl-CoA <=> trans-Dec-2-enoyl-CoA + H2O (R04744, EC 4.2.1.17). Catalysed by 3-hydroxyacyl-CoA dehydrogenase / enoyl-CoA hydratase / 3-hydroxybutyryl-CoA epimerase: RTB9991CWPP_02640.
* trans-Oct-2-enoyl-CoA <=> (S)-3-Hydroxyoctanoyl-CoA. (S)-3-Hydroxyoctanoyl-CoA <=> trans-Oct-2-enoyl-CoA + H2O (R04746, EC 4.2.1.17). Catalysed by 3-hydroxyacyl-CoA dehydrogenase / enoyl-CoA hydratase / 3-hydroxybutyryl-CoA epimerase: RTB9991CWPP_02640.
* (S)-3-Hydroxyoctanoyl-CoA <=> 3-Oxooctanoyl-CoA. (S)-3-Hydroxyoctanoyl-CoA + NAD+ <=> 3-Oxooctanoyl-CoA + NADH + H+ (R04745, EC 1.1.1.35). Catalysed by 3-hydroxyacyl-CoA dehydrogenase / enoyl-CoA hydratase / 3-hydroxybutyryl-CoA epimerase: RTB9991CWPP_02640.
* trans-Hex-2-enoyl-CoA <=> (S)-Hydroxyhexanoyl-CoA. (S)-Hydroxyhexanoyl-CoA <=> trans-Hex-2-enoyl-CoA + H2O (R04749, EC 4.2.1.17). Catalysed by 3-hydroxyacyl-CoA dehydrogenase / enoyl-CoA hydratase / 3-hydroxybutyryl-CoA epimerase: RTB9991CWPP_02640.
* (S)-Hydroxyhexanoyl-CoA <=> 3-Oxohexanoyl-CoA. (S)-Hydroxyhexanoyl-CoA + NAD+ <=> 3-Oxohexanoyl-CoA + NADH + H+ (R04748, EC 1.1.1.35). Catalysed by 3-hydroxyacyl-CoA dehydrogenase / enoyl-CoA hydratase / 3-hydroxybutyryl-CoA epimerase: RTB9991CWPP_02640.
* 3-Oxohexanoyl-CoA <=> Butanoyl-CoA + Acetyl-CoA. Acetyl-CoA + Butanoyl-CoA <=> CoA + 3-Oxohexanoyl-CoA (R01177, EC 2.3.1.9). Catalysed by acetyl-CoA C-acetyltransferase: RTB9991CWPP_03470.
* Crotonoyl-CoA <=> (S)-3-Hydroxybutanoyl-CoA. (S)-3-Hydroxybutanoyl-CoA <=> Crotonoyl-CoA + H2O (R03026, EC 4.2.1.17). Catalysed by 3-hydroxyacyl-CoA dehydrogenase / enoyl-CoA hydratase / 3-hydroxybutyryl-CoA epimerase: RTB9991CWPP_02640.
* (S)-3-Hydroxybutanoyl-CoA <=> Acetoacetyl-CoA. (S)-3-Hydroxybutanoyl-CoA + NAD+ <=> Acetoacetyl-CoA + NADH + H+ (R01975, EC 1.1.1.35). Catalysed by 3-hydroxyacyl-CoA dehydrogenase / enoyl-CoA hydratase / 3-hydroxybutyryl-CoA epimerase: RTB9991CWPP_02640.
* Acetoacetyl-CoA <=> Acetyl-CoA. 2 Acetyl-CoA <=> CoA + Acetoacetyl-CoA (R00238, EC 2.3.1.9). Catalysed by acetyl-CoA C-acetyltransferase: RTB9991CWPP_03470.
* Hexadecanoyl-[acp] => 3-Oxostearoyl-[acp]. Hexadecanoyl-[acp] + Malonyl-[acyl-carrier protein] <=> 3-Oxostearoyl-[acp] + Acyl-carrier protein + CO2 (R07762, EC 2.3.1.179). Catalysed by 3-oxoacyl-[acyl-carrier-protein] synthase II: RTB9991CWPP_03610.
* 3-Oxostearoyl-[acp] => (3R)-3-Hydroxyoctadecanoyl-[acyl-carrier protein]. 3-Oxostearoyl-[acp] + NADPH + H+ <=> (3R)-3-Hydroxyoctadecanoyl-[acyl-carrier protein] + NADP+ (R07763, EC 1.1.1.100). Catalysed by 3-oxoacyl-[acyl-carrier protein] reductase: fabG.
* (3R)-3-Hydroxyoctadecanoyl-[acyl-carrier protein] => (2E)-Octadecenoyl-[acp]. (3R)-3-Hydroxyoctadecanoyl-[acyl-carrier protein] <=> (2E)-Octadecenoyl-[acp] + H2O (R07764, EC 2.3.1.-, 4.2.1.-). Catalysed by 3-hydroxyacyl-[acyl-carrier-protein] dehydratase: fabZ.
* (2E)-Octadecenoyl-[acp] => Octadecanoyl-[acyl-carrier protein]. (2E)-Octadecenoyl-[acp] + NADH + H+ <=> Octadecanoyl-[acyl-carrier protein] + NAD+ (R07765, EC 1.3.1.9). Catalysed by enoyl-[acyl-carrier protein] reductase I: RTB9991CWPP_01735.
* Links Stearoyl-CoA and Oleoyl-CoA. Stearoyl-CoA + 2 Ferrocytochrome b5 + Oxygen + 2 H+ <=> Oleoyl-CoA + 2 Ferricytochrome b5 + 2 H2O (R02222, EC 1.14.19.1). Catalysed by stearoyl-CoA desaturase (Delta-9 desaturase): RTB9991CWPP_00450.

## Modules complete in this genome
* Fatty acid biosynthesis, elongation (M00083)
